One subsystem of AGORA2 Staphylococcus aureus LVP5, a genome-scale metabolic model of Staphylococcus aureus LVP5, version 2.01: 4 reactions and 4 genes.

- Adenine + 5-Phospho-alpha-D-ribose 1-diphosphate -> AMP + Diphosphate in the cytosol. Adenine Phosphoribosyltransferase (EC 2.4.2.7, 2.4.2.8), encoded by G350_RS0102665.
- Guanine + 5-Phospho-alpha-D-ribose 1-diphosphate -> GMP + Diphosphate in the cytosol. Guanine Phosphoribosyltransferase (EC 2.4.2.22, 2.4.2.7, 2.4.2.8), encoded by G350_RS0112410.
- Hypoxanthine + 5-Phospho-alpha-D-ribose 1-diphosphate -> IMP + Diphosphate in the cytosol. Hypoxanthine Phosphoribosyltransferase (Hypoxanthine) (EC 2.4.2.8), encoded by G350_RS0112410.
- 5-Phospho-alpha-D-ribose 1-diphosphate + uracil -> Diphosphate + UMP in the cytosol. uracil phosphoribosyltransferase (EC 2.4.2.9), encoded by (G350_RS0112785 or G350_RS0107560) and G350_RS0107560.

Subsystem: Nucleotide salvage pathway